Bile acid recycling in Homo sapiens
Subsystem of Generic genome-scale metabolic model of Homo sapiens (QuantitativeBiology/ai-hackathon-humangem), a genome-scale metabolic model of Homo sapiens. It holds 33 reactions and 16 genes.

reaction | equation | compartment | EC | gene rule | PMID
MAR01847: steroid sulfatase (sulfoglycolithocholate) | H2O + sulfoglycolithocholate → glycolithocholate + H+ + sulfate | cytosol | 3.1.6.2 | STS | 1606923, 10049998
MAR01848: Cholate:CoA ligase (AMP-forming) | ATP + cholate + CoA → AMP + choloyl-CoA + PPi | endoplasmic reticulum | 6.2.1.7 | SLC27A5 or SLC27A2 | 10749848, 10884298, 438652
MAR01875: solute carrier organic anion transporter (cholate) | cholate [extracellular] + GSH [cytosol] + HCO3- [cytosol] ⇌ cholate [cytosol] + GSH [extracellular] + HCO3- [extracellular] | several | - | SLCO1A2 or SLCO1B3 | 11076394, 11076396, 14579113
MAR01880: solute carrier organic anion transporter (cholate) | cholate [extracellular] + glutathionyl-leukotriene C4 [cytosol] + HCO3- [cytosol] ⇌ cholate [cytosol] + glutathionyl-leukotriene C4 [extracellular] + HCO3- [extracellular] | several | - | SLCO1A2 or SLCO1B3 | 11076394, 11076396, 14579113
MAR01881: solute carrier organic anion transporter (cholate) | cholate [extracellular] + HCO3- [cytosol] + S-glutathionyl-2-4-dinitrobenzene [cytosol] ⇌ cholate [cytosol] + HCO3- [extracellular] + S-glutathionyl-2-4-dinitrobenzene [extracellular] | several | - | SLCO1A2 or SLCO1B3 | 11076394, 11076396, 14579113
MAR01882: solute carrier organic anion transporter (cholate) | cholate [extracellular] + HCO3- [cytosol] + S-glutathionyl-ethacrynic acid [cytosol] ⇌ cholate [cytosol] + HCO3- [extracellular] + S-glutathionyl-ethacrynic acid [extracellular] | several | - | SLCO1A2 or SLCO1B3 | 11076394, 11076396, 14579113
MAR01876: solute carrier organic anion transporter (glycocholate) | glycocholate [extracellular] + GSH [cytosol] + HCO3- [cytosol] ⇌ glycocholate [cytosol] + GSH [extracellular] + HCO3- [extracellular] | several | - | SLCO1A2 or SLCO1B3 | 11076394, 11076396, 14579113
MAR01868: glycocholate phosphorylation | ATP [cytosol] + glycocholate [cytosol] + H2O [cytosol] → ADP [cytosol] + glycocholate [extracellular] + H+ [cytosol] + Pi [cytosol] | several | - | ABCB11 or ABCC3 or ABCC4 or SLC51A or SLC51B or ABCC11 | 12663868, 17404808, 11076396
MAR01862: solute carrier (glycocholate) | glycocholate [extracellular] + Na+ [extracellular] → glycocholate [cytosol] + Na+ [cytosol] | several | - | SLC10A1 or SLC10A2 | 15297262
MAR01883: solute carrier organic anion transporter (glutathionyl-leukotriene C4) | glutathionyl-leukotriene C4 [cytosol] + glycocholate [extracellular] + HCO3- [cytosol] ⇌ glutathionyl-leukotriene C4 [extracellular] + glycocholate [cytosol] + HCO3- [extracellular] | several | - | SLCO1A2 or SLCO1B3 | 11076394, 11076396, 14579113
MAR01886: solute carrier organic anion transporter (chenodiol) | chenodiol [extracellular] + glutathionyl-leukotriene C4 [cytosol] + HCO3- [cytosol] ⇌ chenodiol [cytosol] + glutathionyl-leukotriene C4 [extracellular] + HCO3- [extracellular] | several | - | SLCO1A2 or SLCO1B3 | 11076394, 11076396, 14579113
MAR01853: ATP binding cassette subfamily C (chenodiol) | ATP [cytosol] + chenodiol [cytosol] + H2O [cytosol] → ADP [cytosol] + chenodiol [extracellular] + H+ [cytosol] + Pi [cytosol] | several | - | ABCC2 or ABCC1 | 14716480, 15209530, 15297262
MAR01864: solute carrier (chenodiol) | chenodiol [extracellular] + 2 Na+ [extracellular] → chenodiol [cytosol] + 2 Na+ [cytosol] | several | - | SLC10A1 or SLC10A2 | 11076396, 11819755, 17404808, 6384004
MAR01887: solute carrier organic anion transporter (chenodiol) | chenodiol [extracellular] + HCO3- [cytosol] + S-glutathionyl-2-4-dinitrobenzene [cytosol] ⇌ chenodiol [cytosol] + HCO3- [extracellular] + S-glutathionyl-2-4-dinitrobenzene [extracellular] | several | - | SLCO1A2 or SLCO1B3 | 11076394, 11076396, 14579113
MAR01888: solute carrier organic anion transporter (chenodiol) | chenodiol [extracellular] + HCO3- [cytosol] + S-glutathionyl-ethacrynic acid [cytosol] ⇌ chenodiol [cytosol] + HCO3- [extracellular] + S-glutathionyl-ethacrynic acid [extracellular] | several | - | SLCO1A2 or SLCO1B3 | 11076394, 11076396, 14579113
MAR01877: solute carrier organic anion transporter (GSH) | GSH [cytosol] + HCO3- [cytosol] + taurocholate [extracellular] ⇌ GSH [extracellular] + HCO3- [extracellular] + taurocholate [cytosol] | several | - | SLCO1A2 or SLCO1B3 | 11076394, 11076396, 14579113
MAR01879: solute carrier organic anion transporter (GSH) | GSH [cytosol] + HCO3- [cytosol] + taurochenodeoxycholate [extracellular] ⇌ GSH [extracellular] + HCO3- [extracellular] + taurochenodeoxycholate [cytosol] | several | - | SLC7A9 or SLCO1A2 or SLCO1B3 | 11076394, 11076396, 14579113
MAR01884: solute carrier organic anion transporter (glycocholate) | glycocholate [extracellular] + HCO3- [cytosol] + S-glutathionyl-2-4-dinitrobenzene [cytosol] ⇌ glycocholate [cytosol] + HCO3- [extracellular] + S-glutathionyl-2-4-dinitrobenzene [extracellular] | several | - | SLCO1A2 or SLCO1B3 | 11076394, 11076396, 14579113
MAR01885: solute carrier organic anion transporter (glycocholate) | glycocholate [extracellular] + HCO3- [cytosol] + S-glutathionyl-ethacrynic acid [cytosol] ⇌ glycocholate [cytosol] + HCO3- [extracellular] + S-glutathionyl-ethacrynic acid [extracellular] | several | - | SLCO1A2 or SLCO1B3 | 11076394, 11076396, 14579113
MAR01889: solute carrier organic anion transporter (glutathionyl-leukotriene C4) | glutathionyl-leukotriene C4 [cytosol] + HCO3- [cytosol] + taurocholate [extracellular] ⇌ glutathionyl-leukotriene C4 [extracellular] + HCO3- [extracellular] + taurocholate [cytosol] | several | - | SLCO1A2 or SLCO1B3 | 11076394, 11076396, 14579113
MAR01892: solute carrier organic anion transporter (glutathionyl-leukotriene C4) | glutathionyl-leukotriene C4 [cytosol] + HCO3- [cytosol] + taurochenodeoxycholate [extracellular] ⇌ glutathionyl-leukotriene C4 [extracellular] + HCO3- [extracellular] + taurochenodeoxycholate [cytosol] | several | - | SLC7A9 or SLCO1A2 or SLCO1B3 | 11076394, 11076396, 14579113
MAR01890: solute carrier organic anion transporter (S-glutathionyl-2-4-dinitrobenzene) | HCO3- [cytosol] + S-glutathionyl-2-4-dinitrobenzene [cytosol] + taurocholate [extracellular] ⇌ HCO3- [extracellular] + S-glutathionyl-2-4-dinitrobenzene [extracellular] + taurocholate [cytosol] | several | - | SLCO1A2 or SLCO1B3 | 11076394, 11076396, 14579113
MAR01891: solute carrier organic anion transporter (S-glutathionyl-ethacrynic acid) | HCO3- [cytosol] + S-glutathionyl-ethacrynic acid [cytosol] + taurocholate [extracellular] ⇌ HCO3- [extracellular] + S-glutathionyl-ethacrynic acid [extracellular] + taurocholate [cytosol] | several | - | SLCO1A2 or SLCO1B3 | 11076394, 11076396, 14579113
MAR01893: solute carrier organic anion transporter (S-glutathionyl-2-4-dinitrobenzene) | HCO3- [cytosol] + S-glutathionyl-2-4-dinitrobenzene [cytosol] + taurochenodeoxycholate [extracellular] ⇌ HCO3- [extracellular] + S-glutathionyl-2-4-dinitrobenzene [extracellular] + taurochenodeoxycholate [cytosol] | several | - | SLC7A9 or SLCO1A2 or SLCO1B3 | 11076394, 11076396, 14579113
MAR01894: solute carrier organic anion transporter (S-glutathionyl-ethacrynic acid) | HCO3- [cytosol] + S-glutathionyl-ethacrynic acid [cytosol] + taurochenodeoxycholate [extracellular] ⇌ HCO3- [extracellular] + S-glutathionyl-ethacrynic acid [extracellular] + taurochenodeoxycholate [cytosol] | several | - | SLCO1A2 or SLCO1B3 | 11076394, 11076396, 14579113
MAR01872: taurochenodeoxycholate phosphorylation | ATP [cytosol] + H2O [cytosol] + taurochenodeoxycholate [cytosol] → ADP [cytosol] + H+ [cytosol] + Pi [cytosol] + taurochenodeoxycholate [extracellular] | several | - | ABCB11 or ABCC1 or ABCC3 or ABCC4 or SLC51A or SLC51B | 12663868, 17404808, 11076396
MAR01866: solute carrier (taurochenodeoxycholate) | 2 Na+ [extracellular] + taurochenodeoxycholate [extracellular] → 2 Na+ [cytosol] + taurochenodeoxycholate [cytosol] | several | - | SLC10A1 or SLC10A2 | 11076396, 11819755, 17404808, 6384004
MAR01870: taurocholate phosphorylation | ATP [cytosol] + H2O [cytosol] + taurocholate [cytosol] → ADP [cytosol] + H+ [cytosol] + Pi [cytosol] + taurocholate [extracellular] | several | - | ABCB11 or ABCC3 or ABCC4 or SLC51A or SLC51B or ABCC11 | 12663868, 17404808, 11076396
MAR01865: solute carrier (taurocholate) | 2 Na+ [extracellular] + taurocholate [extracellular] → 2 Na+ [cytosol] + taurocholate [cytosol] | several | - | SLC10A1 or SLC10A2 | 11076396, 11819755, 17404808, 6384004
MAR01863: solute carrier (glycocholate) | glycocholate [extracellular] + 2 Na+ [extracellular] → glycocholate [cytosol] + 2 Na+ [cytosol] | several | - | SLC10A1 or SLC10A2 | 11076396, 11819755, 17404808, 6384004
MAR01896: ATP binding cassette subfamily C (bilirubin-bisglucuronoside) | ATP [cytosol] + bilirubin-bisglucuronoside [cytosol] + H2O [cytosol] → ADP [cytosol] + bilirubin-bisglucuronoside [extracellular] + H+ [cytosol] + Pi [cytosol] | several | - | ABCC2 or ABCC1 or ABCC3 | 16983557, 16847695
MAR01867: solute carrier (glycochenodeoxycholate) | glycochenodeoxycholate [extracellular] + 2 Na+ [extracellular] → glycochenodeoxycholate [cytosol] + 2 Na+ [cytosol] | several | - | SLC10A1 or SLC10A2 | 11076396, 11819755, 17404808, 6384004
MAR01874: glycochenodeoxycholate phosphorylation | ATP [cytosol] + glycochenodeoxycholate [cytosol] + H2O [cytosol] → ADP [cytosol] + glycochenodeoxycholate [extracellular] + H+ [cytosol] + Pi [cytosol] | several | - | ABCB11 or ABCC3 or ABCC4 or SLC51A or SLC51B | 12663868, 17404808, 11076396

Genes: STS, SLC27A5, SLC27A2, ABCC2, ABCC1, SLC10A1, SLC10A2, ABCB11, ABCC3, ABCC4, SLC51A, SLC51B, ABCC11, SLCO1A2, SLCO1B3, SLC7A9